One subsystem of Path2Models BMID000000141983, a genome-scale metabolic model of Shewanella sp. (strain MR-7): 42 reactions and 46 genes.
The model assigns no subsystems; reactions are grouped by the KEGG pathway of their KEGG reaction, so a group may be only a fragment of its pathway. Arrows are two-way because the pipeline did not curate directions.

1. ATP:L-aspartate 4-phosphotransferase, EC 2.7.2.4
   ATP + L-aspartate(1-) ⇌ 4-phosphonato-L-aspartic acid(2-) + ADP  (intracellular)
   Genes: Shewmr7_0513 or Shewmr7_1199 or Shewmr7_1209 or Shewmr7_3369 or MetaCyc_GHW6_541_MONOMER or MetaCyc_GHW6_1240_MONOMER or MetaCyc_GHW6_3497_MONOMER
   KEGG R00480

2. L-Aspartate-4-semialdehyde:NADP+ oxidoreductase (phosphorylating), EC 1.2.1.11
   H(+) + 4-phosphonato-L-aspartic acid(2-) + NADPH ⇌ L-aspartate 4-semialdehyde + NADP(+) + phosphate  (intracellular)
   Genes: Shewmr7_1489 or MetaCyc_GHW6_1558_MONOMER
   KEGG R02291

3. L-Homoserine:NAD+ oxidoreductase, EC 1.1.1.3
   H(+) + NADH(2-) + L-aspartate 4-semialdehyde ⇌ L-homoserine zwitterion + NAD(+)  (intracellular)
   Genes: Shewmr7_0513 or Shewmr7_1209
   KEGG R01773

4. L-homoserine:NADP+ oxidoreductase, EC 1.1.1.3
   H(+) + L-aspartate 4-semialdehyde + NADPH ⇌ L-homoserine zwitterion + NADP(+)  (intracellular)
   Genes: Shewmr7_0513 or Shewmr7_1209 or MetaCyc_GHW6_1258_MONOMER
   KEGG R01775

5. Succinyl-CoA:L-homoserine O-succinyltransferase, EC 2.3.1.46
   CoA + O-succinyl-L-homoserinate(1-) ⇌ L-homoserine zwitterion + succinyl-CoA(5-)  (intracellular)
   Genes: Shewmr7_2665
   KEGG R01777

6. Acetyl-CoA:L-homoserine O-acetyltransferase, EC 2.3.1.31
   CoA + O-acetyl-L-homoserine zwitterion ⇌ acetyl-CoA(4-) + L-homoserine zwitterion  (intracellular)
   KEGG R01776

7. acetyl-CoA:L-serine O-acetyltransferase, EC 2.3.1.30
   CoA + O-acetyl-L-serine zwitterion ⇌ acetyl-CoA(4-) + L-serine  (intracellular)
   Genes: Shewmr7_1817 or MetaCyc_GHW6_1903_MONOMER
   KEGG R00586

8. L-Serine hydro-lyase, EC 4.3.1.17
   2-aminoacrylic acid + H2O ⇌ L-serine  (intracellular)
   Genes: Shewmr7_1804
   KEGG R00590

9. Methylthioadenosine methylthioribohydrolase, EC 3.2.2.16, 3.2.2.9
   adenine + 5-S-methyl-5-thio-alpha-D-ribofuranose ⇌ 5'-S-methyl-5'-thioadenosine + H2O  (intracellular)
   Genes: Shewmr7_2956 or MetaCyc_GHW6_3074_MONOMER
   KEGG R01401

10. S-adenosylmethioninamine:putrescine 3-aminopropyltransferase, EC 2.5.1.16
   H(+) + spermidine(3+) + 5'-S-methyl-5'-thioadenosine ⇌ putrescine + S-adenosylmethioninaminium  (intracellular)
   Genes: Shewmr7_0860 or MetaCyc_GHW6_889_MONOMER
   KEGG R01920

11. S-adenosyl-L-methionine carboxy-lyase [(5-deoxy-5-adenosyl)(3-aminopropyl)methylsulfonium-forming], EC 4.1.1.50
   H(+) + S-adenosyl-L-methionine ⇌ CO(2) + S-adenosylmethioninaminium  (intracellular)
   Genes: Shewmr7_1633 or MetaCyc_GHW6_1717_MONOMER
   KEGG R00178

12. S-adenosylmethioninamine:spermidine 3-aminopropyltransferase, EC 2.5.1.16, 2.5.1.22
   H(+) + 5'-S-methyl-5'-thioadenosine + spermine(4+) ⇌ spermidine(3+) + S-adenosylmethioninaminium  (intracellular)
   Genes: Shewmr7_0860 or MetaCyc_GHW6_3346_MONOMER
   KEGG R02869

13. L-cystathionine L-homocysteine-lyase (deaminating; pyruvate-forming), EC 4.4.1.8
   H2O + L-cystathionine dizwitterion ⇌ homocysteine zwitterion + NH4(+) + pyruvate  (intracellular)
   Genes: Shewmr7_2281 or MetaCyc_GHW6_2384_MONOMER
   KEGG R01286

14. 5-Methyltetrahydrofolate:L-homocysteine S-methyltransferase, EC 2.1.1.13, 2.1.1.14
   L-methionine zwitterion + (6S)-5,6,7,8-tetrahydrofolate ⇌ homocysteine zwitterion + 5-methyltetrahydrofolate(2-)  (intracellular)
   Genes: Shewmr7_3184 or Shewmr7_0654 or MetaCyc_GHW6_3310_MONOMER
   KEGG R00946

15. 5-Methyltetrahydropteroyltri-L-glutamate:L-homocysteine S-methyltransferase, EC 2.1.1.14
   homocysteine zwitterion + 5-methyltetrahydropteroyltri-L-glutamate(4-) ⇌ tetrahydropteroyltri-L-glutamate(4-) + L-methionine zwitterion  (intracellular)
   Genes: Shewmr7_0654 or Shewmr7_3184 or MetaCyc_GHW6_683_MONOMER
   KEGG R04405

16. R07396, EC 2.6.1.2, 2.6.1.42, 2.6.1.5, 2.6.1.57, 2.6.1.6, 2.6.1.73
   4-methylthio-2-oxobutanoate + L-glutamate ⇌ 2-oxoglutarate + L-methionine zwitterion  (intracellular)
   Genes: Shewmr7_1955
   KEGG R07396

17. L-cysteate:2-oxoglutarate aminotransferase, EC 2.6.1.1
   2-oxoglutarate + L-cysteate(1-) ⇌ 3-sulfonatopyruvate(2-) + L-glutamate  (intracellular)
   Genes: Shewmr7_2057
   KEGG R02433

18. 3-sulfino-L-alanine:2-oxoglutarate aminotransferase, EC 2.6.1.-, 2.6.1.1
   2-oxoglutarate + 3-sulfino-L-alanine ⇌ 3-sulfinyl-pyruvate + L-glutamate  (intracellular)
   Genes: Shewmr7_2057
   KEGG R02619

19. L-Cysteine:2-oxoglutarate aminotransferase, EC 2.6.1.1, 2.6.1.3
   2-oxoglutarate + L-cysteine zwitterion ⇌ 3-mercaptopyruvate + L-glutamate  (intracellular)
   Genes: Shewmr7_2057
   KEGG R00895

20. 3-Mercaptopyruvate:cyanide sulfurtransferase, EC 2.8.1.2
   pyruvate + trioxidosulfanidosulfate(1-) ⇌ 3-mercaptopyruvate + HSO(3)(-)  (intracellular)
   Genes: Shewmr7_3006
   KEGG R03105

21. L-cysteine:2-oxoglutarate aminotransferase, EC 2.6.1.1
   2-oxoglutarate + L-cysteine zwitterion ⇌ 3-mercaptopyruvate + glutamate(1-)  (intracellular)
   Genes: Shewmr7_2057
   KEGG R00896

22. O-acetyl-L-homoserine acetate-lyase (L-homocysteine forming), EC 2.5.1.49
   H(+) + thioredoxin + trioxidosulfanidosulfate(1-) + O-acetyl-L-homoserine zwitterion ⇌ homocysteine zwitterion + thioredoxin disulfide + acetate + HSO(3)(-)  (intracellular)
   Genes: Shewmr7_0512 or Shewmr7_0966
   KEGG R02026

23. O3-acetyl-L-serine:hydrogen-sulfide 2-amino-2-carboxyethyltransferase, EC 2.5.1.47, 2.5.1.49, 2.5.1.65, 4.2.99.8
   acetate + L-cysteine zwitterion ⇌ O-acetyl-L-serine zwitterion + hydrogen sulfide  (intracellular)
   Genes: Shewmr7_1567 or Shewmr7_3091 or MetaCyc_GHW6_1636_MONOMER or MetaCyc_GHW6_3216_MONOMER
   KEGG R00897

24. O3-Acetyl-L-serine acetate-lyase (adding hydrogen sulfide), EC 2.5.1.47, 2.5.1.48
   H(+) + S-sulfo-L-cysteine + acetate ⇌ trioxidosulfanidosulfate(1-) + O-acetyl-L-serine zwitterion  (intracellular)
   Genes: Shewmr7_3091 or MetaCyc_GHW6_1636_MONOMER or MetaCyc_GHW6_3216_MONOMER
   KEGG R03132

25. O4-succinyl-L-homoserine:hydrogen sulfide S-(3-amino-3-carboxypropyl)transferase, EC 2.5.1.-, 2.5.1.48, 4.2.99.9
   O-succinyl-L-homoserinate(1-) + hydrogen sulfide ⇌ homocysteine zwitterion + succinate(2-)  (intracellular)
   Genes: Shewmr7_0512
   KEGG R01288

26. S-(5-deoxy-D-ribos-5-yl)-L-homocysteine homocysteine-lyase [(4S)-4,5-dihydroxypentan-2,3-dione-forming], EC 4.4.1.21
   homocysteine zwitterion + (S)-4,5-dihydroxypentane-2,3-dione ⇌ S-(5-deoxy-D-ribos-5-yl)-L-homocysteine zwitterion  (intracellular)
   Genes: Shewmr7_0972 or MetaCyc_GHW6_1002_MONOMER
   KEGG R01291

27. S-Adenosyl-L-homocysteine homocysteinylribohydrolase, EC 3.2.2.9
   adenine + S-(5-deoxy-D-ribos-5-yl)-L-homocysteine zwitterion ⇌ S-adenosyl-L-homocysteine + H2O  (intracellular)
   Genes: Shewmr7_2956 or MetaCyc_GHW6_3074_MONOMER
   KEGG R00194

28. S-Adenosyl-L-methionine:L-homocysteine S-methyltransferase, EC 2.1.1.-, 2.1.1.10
   H(+) + S-adenosyl-L-homocysteine + L-methionine zwitterion ⇌ homocysteine zwitterion + S-adenosyl-L-methionine  (intracellular)
   Genes: Shewmr7_0654 or Shewmr7_3184
   KEGG R00650

29. ATP:L-methionine S-adenosyltransferase, EC 2.5.1.6
   H2O + ATP + L-methionine zwitterion ⇌ diphosphate(3-) + S-adenosyl-L-methionine + phosphate  (intracellular)
   Genes: Shewmr7_3251 or MetaCyc_GHW6_3377_MONOMER
   KEGG R00177

30. O-acetyl-L-homoserine:hydrogen sulfide S-(3-amino-3-carboxypropyl)transferase, EC 2.5.1.49, 4.2.99.10, 4.2.99.8
   O-acetyl-L-homoserine zwitterion + hydrogen sulfide ⇌ homocysteine zwitterion + acetate  (intracellular)
   Genes: Shewmr7_0966 or Shewmr7_0512 or MetaCyc_GHW6_996_MONOMER
   KEGG R01287

31. O-Acetyl-L-homoserine succinate-lyase (adding cysteine), EC 2.5.1.48, 2.5.1.49, 4.2.99.9
   H(+) + acetate + L-cystathionine dizwitterion ⇌ L-cysteine zwitterion + O-acetyl-L-homoserine zwitterion  (intracellular)
   Genes: Shewmr7_0512
   KEGG R03217

32. L-Cysteine hydrogen-sulfide-lyase (deaminating; pyruvate-forming), EC 4.1.99.1, 4.4.1.1, 4.4.1.8
   H2O + L-cysteine zwitterion ⇌ H(+) + NH4(+) + pyruvate + hydrogen sulfide  (intracellular)
   Genes: Shewmr7_2281
   KEGG R00782

33. L-methionine methanethiol-lyase (deaminating;2-oxobutanoate-forming), EC 4.4.1.11
   H2O + L-methionine zwitterion ⇌ NH4(+) + 2-oxobutanoate + methanethiol  (intracellular)
   Genes: Shewmr7_2545 or MetaCyc_GHW6_2658_MONOMER
   KEGG R00654

34. O-Succinyl-L-homoserine succinate-lyase (deaminating; 2-oxobutanoate-forming), EC 2.5.1.48, 4.2.99.9
   H(+) + H2O + O-succinyl-L-homoserinate(1-) ⇌ 2 H(+) + NH4(+) + 2-oxobutanoate + succinate(2-)  (intracellular)
   Genes: Shewmr7_0512 or MetaCyc_GHW6_540_MONOMER
   KEGG R00999

35. L-Cystine L-Cysteine-lyase (deaminating), EC 4.4.1.1, 4.4.1.8
   H2O + L-cystine zwitterion ⇌ NH4(+) + pyruvate + 3-disulfanyl-L-alanine zwitterion  (intracellular)
   Genes: Shewmr7_2281
   KEGG R02408

36. L-Methionine:oxygen oxidoreductase (deaminating), EC 1.4.3.2
   H2O + dioxygen + L-methionine zwitterion ⇌ NH4(+) + hydrogen peroxide + 4-methylthio-2-oxobutanoate  (intracellular)
   Genes: Shewmr7_1955
   KEGG R00648

37. 1,2-dihydroxy-5-(methylthio)pent-1-en-3-one:oxygen oxidoreductase (formate-forming), EC 1.13.11.54
   H(+) + 4-methylthio-2-oxobutanoate + formate ⇌ dioxygen + 1,2-dihydroxy-3-keto-5-methylthiopentene  (intracellular)
   KEGG R07364

38. 2-hydroxy-5-(methylthio)-3-oxopent-1-enyl phosphate phosphohydrolase, EC 3.1.3.77, 3.1.3.87
   H2O + 5-(methylsulfanyl)-2,3-dioxopentyl phosphate(2-) ⇌ H(+) + 1,2-dihydroxy-3-keto-5-methylthiopentene + phosphate  (intracellular)
   Genes: Shewmr7_0085 or MetaCyc_GHW6_89_MONOMER
   KEGG R07394, R07395

39. O-Succinyl-L-homoserine succinate-lyase (adding cysteine), EC 2.5.1.48, 4.2.99.9
   H(+) + succinate(2-) + L-cystathionine dizwitterion ⇌ L-cysteine zwitterion + O-succinyl-L-homoserinate(1-)  (intracellular)
   Genes: Shewmr7_0512 or MetaCyc_GHW6_540_MONOMER
   KEGG R03260

40. Trimethylaminoacetate:L-homosysteine S-methyltransferase, EC 2.1.1.5
   homocysteine zwitterion + betaine ⇌ N,N-dimethylglycine zwitterion + L-methionine zwitterion  (intracellular)
   Genes: Shewmr7_0654 or Shewmr7_3184
   KEGG R02821

41. S-methyl-5-thio-D-ribulose-1-phosphate hydro-lyase, EC 4.2.1.109
   H2O + 5-(methylsulfanyl)-2,3-dioxopentyl phosphate(2-) ⇌ S-methyl-5-thio-D-ribulose 1-phosphate(2-)  (intracellular)
   Genes: MetaCyc_GHW6_89_MONOMER
   KEGG R07392

42. 5-Methylthio-5-deoxy-D-ribose-1-phosphate ketol-isomerase, EC 5.3.1.23
   S-methyl-5-thio-alpha-D-ribose 1-phosphate(2-) ⇌ S-methyl-5-thio-D-ribulose 1-phosphate(2-)  (intracellular)
   KEGG R04420

Genes: Shewmr7_0513, Shewmr7_1199, Shewmr7_1209, Shewmr7_3369, MetaCyc_GHW6_541_MONOMER, MetaCyc_GHW6_1240_MONOMER, MetaCyc_GHW6_3497_MONOMER, Shewmr7_1489, MetaCyc_GHW6_1558_MONOMER, MetaCyc_GHW6_1258_MONOMER, Shewmr7_1955, Shewmr7_2956, MetaCyc_GHW6_3074_MONOMER, Shewmr7_0860, MetaCyc_GHW6_889_MONOMER, Shewmr7_1633, MetaCyc_GHW6_1717_MONOMER, Shewmr7_3184, Shewmr7_0654, MetaCyc_GHW6_3310_MONOMER, Shewmr7_2281, MetaCyc_GHW6_2384_MONOMER, MetaCyc_GHW6_683_MONOMER, Shewmr7_3251, MetaCyc_GHW6_3377_MONOMER, Shewmr7_0972, MetaCyc_GHW6_1002_MONOMER, Shewmr7_0512, Shewmr7_2545, MetaCyc_GHW6_2658_MONOMER, Shewmr7_0085, MetaCyc_GHW6_89_MONOMER, Shewmr7_1567, Shewmr7_3091, MetaCyc_GHW6_1636_MONOMER, MetaCyc_GHW6_3216_MONOMER, Shewmr7_1817, MetaCyc_GHW6_1903_MONOMER, Shewmr7_1804, Shewmr7_2057, Shewmr7_3006, Shewmr7_2665, MetaCyc_GHW6_540_MONOMER, Shewmr7_0966, MetaCyc_GHW6_996_MONOMER, MetaCyc_GHW6_3346_MONOMER

Subsystem: Cysteine and methionine metabolism